# Cardiolipin synthase (CMP-forming) (CRD1, UniProt Q07560) (part 46 of 75)

Organism: Saccharomyces cerevisiae S288C

## Reactions catalysed
PG(16:0/18:0) + CDP-DG(18:1(9Z)/18:1(11Z)) => Cytidine monophosphate + Hydrogen Ion + CL(16:0/18:0/18:1(9Z)/18:1(11Z))
PG(16:0/18:0) + CDP-DG(18:1(9Z)/18:1(9Z)) => Cytidine monophosphate + Hydrogen Ion + CL(16:0/18:0/18:1(9Z)/18:1(9Z))
PG(16:0/18:0) + CDP-DG(18:1(9Z)/20:0) => Cytidine monophosphate + Hydrogen Ion + CL(16:0/18:0/18:1(9Z)/20:0)
PG(16:0/18:0) + CDP-DG(18:1(9Z)/20:1(11Z)) => Cytidine monophosphate + Hydrogen Ion + CL(16:0/18:0/18:1(9Z)/20:1(11Z))
PG(16:0/18:0) + CDP-DG(18:1(9Z)/20:1(13Z)) => Cytidine monophosphate + Hydrogen Ion + CL(16:0/18:0/18:1(9Z)/20:1(13Z))
PG(16:0/18:1(11Z)) + CDP-DG(16:0/18:1(11Z)) => Cytidine monophosphate + Hydrogen Ion + CL(16:0/18:1(11Z)/16:0/18:1(11Z))
PG(16:0/18:1(11Z)) + CDP-DG(16:0/18:1(9Z)) => Cytidine monophosphate + Hydrogen Ion + CL(16:0/18:1(11Z)/16:0/18:1(9Z))
PG(16:0/18:1(11Z)) + CDP-DG(18:1(11Z)/18:1(11Z)) => Cytidine monophosphate + Hydrogen Ion + CL(16:0/18:1(11Z)/18:1(11Z)/18:1(11Z))
PG(16:0/18:1(11Z)) + CDP-DG(18:1(11Z)/18:1(9Z)) => Cytidine monophosphate + Hydrogen Ion + CL(16:0/18:1(11Z)/18:1(11Z)/18:1(9Z))
PG(16:0/18:1(11Z)) + CDP-DG(18:1(11Z)/20:0) => Cytidine monophosphate + Hydrogen Ion + CL(16:0/18:1(11Z)/18:1(11Z)/20:0)
PG(16:0/18:1(11Z)) + CDP-DG(18:1(11Z)/20:1(11Z)) => Cytidine monophosphate + Hydrogen Ion + CL(16:0/18:1(11Z)/18:1(11Z)/20:1(11Z))
PG(16:0/18:1(11Z)) + CDP-DG(18:1(11Z)/20:1(13Z)) => Cytidine monophosphate + Hydrogen Ion + CL(16:0/18:1(11Z)/18:1(11Z)/20:1(13Z))
PG(16:0/18:1(11Z)) + CDP-DG(18:1(9Z)/18:1(11Z)) => Cytidine monophosphate + Hydrogen Ion + CL(16:0/18:1(11Z)/18:1(9Z)/18:1(11Z))
PG(16:0/18:1(11Z)) + CDP-DG(18:1(9Z)/18:1(9Z)) => Cytidine monophosphate + Hydrogen Ion + CL(16:0/18:1(11Z)/18:1(9Z)/18:1(9Z))
PG(16:0/18:1(11Z)) + CDP-DG(18:1(9Z)/20:0) => Cytidine monophosphate + Hydrogen Ion + CL(16:0/18:1(11Z)/18:1(9Z)/20:0)
PG(16:0/18:1(11Z)) + CDP-DG(18:1(9Z)/20:1(11Z)) => Cytidine monophosphate + Hydrogen Ion + CL(16:0/18:1(11Z)/18:1(9Z)/20:1(11Z))
PG(16:0/18:1(11Z)) + CDP-DG(18:1(9Z)/20:1(13Z)) => Cytidine monophosphate + Hydrogen Ion + CL(16:0/18:1(11Z)/18:1(9Z)/20:1(13Z))
PG(16:0/18:1(9Z)) + CDP-DG(16:0/18:1(11Z)) => Cytidine monophosphate + Hydrogen Ion + CL(16:0/18:1(9Z)/16:0/18:1(11Z))
PG(16:0/18:1(9Z)) + CDP-DG(16:0/18:1(9Z)) => Cytidine monophosphate + Hydrogen Ion + CL(16:0/18:1(9Z)/16:0/18:1(9Z))
PG(16:0/18:1(9Z)) + CDP-DG(18:1(11Z)/18:1(11Z)) => Cytidine monophosphate + Hydrogen Ion + CL(16:0/18:1(9Z)/18:1(11Z)/18:1(11Z))
PG(16:0/18:1(9Z)) + CDP-DG(18:1(11Z)/18:1(9Z)) => Cytidine monophosphate + Hydrogen Ion + CL(16:0/18:1(9Z)/18:1(11Z)/18:1(9Z))
PG(16:0/18:1(9Z)) + CDP-DG(18:1(11Z)/20:0) => Cytidine monophosphate + Hydrogen Ion + CL(16:0/18:1(9Z)/18:1(11Z)/20:0)
PG(16:0/18:1(9Z)) + CDP-DG(18:1(11Z)/20:1(11Z)) => Cytidine monophosphate + Hydrogen Ion + CL(16:0/18:1(9Z)/18:1(11Z)/20:1(11Z))
PG(16:0/18:1(9Z)) + CDP-DG(18:1(11Z)/20:1(13Z)) => Cytidine monophosphate + Hydrogen Ion + CL(16:0/18:1(9Z)/18:1(11Z)/20:1(13Z))
PG(16:0/18:1(9Z)) + CDP-DG(18:1(9Z)/18:1(11Z)) => Cytidine monophosphate + Hydrogen Ion + CL(16:0/18:1(9Z)/18:1(9Z)/18:1(11Z))
PG(16:0/18:1(9Z)) + CDP-DG(18:1(9Z)/18:1(9Z)) => Cytidine monophosphate + Hydrogen Ion + CL(16:0/18:1(9Z)/18:1(9Z)/18:1(9Z))
PG(16:0/18:1(9Z)) + CDP-DG(18:1(9Z)/20:0) => Cytidine monophosphate + Hydrogen Ion + CL(16:0/18:1(9Z)/18:1(9Z)/20:0)
PG(16:0/18:1(9Z)) + CDP-DG(18:1(9Z)/20:1(11Z)) => Cytidine monophosphate + Hydrogen Ion + CL(16:0/18:1(9Z)/18:1(9Z)/20:1(11Z))
PG(16:0/18:1(9Z)) + CDP-DG(18:1(9Z)/20:1(13Z)) => Cytidine monophosphate + Hydrogen Ion + CL(16:0/18:1(9Z)/18:1(9Z)/20:1(13Z))
PG(16:0/20:0) + CDP-DG(16:0/20:0) => Cytidine monophosphate + Hydrogen Ion + CL(16:0/20:0/16:0/20:0)
PG(16:0/20:1(11Z)) + CDP-DG(16:0/20:1(11Z)) => Cytidine monophosphate + Hydrogen Ion + CL(16:0/20:1(11Z)/16:0/20:1(11Z))
PG(16:0/20:1(11Z)) + CDP-DG(16:0/20:1(13Z)) => Cytidine monophosphate + Hydrogen Ion + CL(16:0/20:1(11Z)/16:0/20:1(13Z))
PG(16:0/20:1(13Z)) + CDP-DG(16:0/20:1(11Z)) => Cytidine monophosphate + Hydrogen Ion + CL(16:0/20:1(13Z)/16:0/20:1(11Z))
PG(16:0/20:1(13Z)) + CDP-DG(16:0/20:1(13Z)) => Cytidine monophosphate + Hydrogen Ion + CL(16:0/20:1(13Z)/16:0/20:1(13Z))
PG(16:1(11Z)/16:1(11Z)) + CDP-DG(16:1(11Z)/16:1(11Z)) => Cytidine monophosphate + Hydrogen Ion + CL(16:1(11Z)/16:1(11Z)/16:1(11Z)/16:1(11Z))
PG(16:1(11Z)/16:1(11Z)) + CDP-DG(16:1(11Z)/16:1(9Z)) => Cytidine monophosphate + Hydrogen Ion + CL(16:1(11Z)/16:1(11Z)/16:1(11Z)/16:1(9Z))
PG(16:1(11Z)/16:1(11Z)) + CDP-DG(16:1(11Z)/18:0) => Cytidine monophosphate + Hydrogen Ion + CL(16:1(11Z)/16:1(11Z)/16:1(11Z)/18:0)
PG(16:1(11Z)/16:1(11Z)) + CDP-DG(16:1(11Z)/18:1(11Z)) => Cytidine monophosphate + Hydrogen Ion + CL(16:1(11Z)/16:1(11Z)/16:1(11Z)/18:1(11Z))
PG(16:1(11Z)/16:1(11Z)) + CDP-DG(16:1(11Z)/18:1(9Z)) => Cytidine monophosphate + Hydrogen Ion + CL(16:1(11Z)/16:1(11Z)/16:1(11Z)/18:1(9Z))
PG(16:1(11Z)/16:1(11Z)) + CDP-DG(16:1(11Z)/20:0) => Cytidine monophosphate + Hydrogen Ion + CL(16:1(11Z)/16:1(11Z)/16:1(11Z)/20:0)
PG(16:1(11Z)/16:1(11Z)) + CDP-DG(16:1(11Z)/20:1(11Z)) => Cytidine monophosphate + Hydrogen Ion + CL(16:1(11Z)/16:1(11Z)/16:1(11Z)/20:1(11Z))
PG(16:1(11Z)/16:1(11Z)) + CDP-DG(16:1(11Z)/20:1(13Z)) => Cytidine monophosphate + Hydrogen Ion + CL(16:1(11Z)/16:1(11Z)/16:1(11Z)/20:1(13Z))
PG(16:1(11Z)/16:1(11Z)) + CDP-DG(16:1(11Z)/22:0) => Cytidine monophosphate + Hydrogen Ion + CL(16:1(11Z)/16:1(11Z)/16:1(11Z)/22:0)
PG(16:1(11Z)/16:1(11Z)) + CDP-DG(16:0/16:0) => Cytidine monophosphate + Hydrogen Ion + CL(16:1(11Z)/16:1(11Z)/16:1(11Z)/22:1(11Z))
PG(16:1(11Z)/16:1(11Z)) + CDP-DG(16:1(11Z)/22:1(9Z)) => Cytidine monophosphate + Hydrogen Ion + CL(16:1(11Z)/16:1(11Z)/16:1(11Z)/22:1(9Z))
PG(16:1(11Z)/16:1(11Z)) + CDP-DG(16:1(11Z)/24:0) => Cytidine monophosphate + Hydrogen Ion + CL(16:1(11Z)/16:1(11Z)/16:1(11Z)/24:0)
PG(16:1(11Z)/16:1(11Z)) + CDP-DG(16:1(11Z)/24:1(11Z)) => Cytidine monophosphate + Hydrogen Ion + CL(16:1(11Z)/16:1(11Z)/16:1(11Z)/24:1(11Z))
PG(16:1(11Z)/16:1(11Z)) + CDP-DG(16:1(11Z)/24:1(9Z)) => Cytidine monophosphate + Hydrogen Ion + CL(16:1(11Z)/16:1(11Z)/16:1(11Z)/24:1(9Z))
PG(16:1(11Z)/16:1(11Z)) + CDP-DG(16:1(9Z)/16:1(11Z)) => Cytidine monophosphate + Hydrogen Ion + CL(16:1(11Z)/16:1(11Z)/16:1(9Z)/16:1(11Z))
PG(16:1(11Z)/16:1(11Z)) + CDP-DG(16:1(9Z)/16:1(9Z)) => Cytidine monophosphate + Hydrogen Ion + CL(16:1(11Z)/16:1(11Z)/16:1(9Z)/16:1(9Z))
PG(16:1(11Z)/16:1(11Z)) + CDP-DG(16:1(9Z)/18:0) => Cytidine monophosphate + Hydrogen Ion + CL(16:1(11Z)/16:1(11Z)/16:1(9Z)/18:0)
PG(16:1(11Z)/16:1(11Z)) + CDP-DG(16:1(9Z)/18:1(11Z)) => Cytidine monophosphate + Hydrogen Ion + CL(16:1(11Z)/16:1(11Z)/16:1(9Z)/18:1(11Z))
PG(16:1(11Z)/16:1(11Z)) + CDP-DG(16:1(9Z)/18:1(9Z)) => Cytidine monophosphate + Hydrogen Ion + CL(16:1(11Z)/16:1(11Z)/16:1(9Z)/18:1(9Z))
PG(16:1(11Z)/16:1(11Z)) + CDP-DG(16:1(9Z)/20:0) => Cytidine monophosphate + Hydrogen Ion + CL(16:1(11Z)/16:1(11Z)/16:1(9Z)/20:0)
PG(16:1(11Z)/16:1(11Z)) + CDP-DG(16:1(9Z)/20:1(11Z)) => Cytidine monophosphate + Hydrogen Ion + CL(16:1(11Z)/16:1(11Z)/16:1(9Z)/20:1(11Z))
PG(16:1(11Z)/16:1(11Z)) + CDP-DG(16:1(9Z)/20:1(13Z)) => Cytidine monophosphate + Hydrogen Ion + CL(16:1(11Z)/16:1(11Z)/16:1(9Z)/20:1(13Z))
PG(16:1(11Z)/16:1(11Z)) + CDP-DG(16:1(9Z)/22:0) => Cytidine monophosphate + Hydrogen Ion + CL(16:1(11Z)/16:1(11Z)/16:1(9Z)/22:0)
PG(16:1(11Z)/16:1(11Z)) + CDP-DG(16:0/16:0) => Cytidine monophosphate + Hydrogen Ion + CL(16:1(11Z)/16:1(11Z)/16:1(9Z)/22:1(11Z))
PG(16:1(11Z)/16:1(11Z)) + CDP-DG(16:1(9Z)/22:1(9Z)) => Cytidine monophosphate + Hydrogen Ion + CL(16:1(11Z)/16:1(11Z)/16:1(9Z)/22:1(9Z))
PG(16:1(11Z)/16:1(11Z)) + CDP-DG(16:1(9Z)/24:0) => Cytidine monophosphate + Hydrogen Ion + CL(16:1(11Z)/16:1(11Z)/16:1(9Z)/24:0)
PG(16:1(11Z)/16:1(11Z)) + CDP-DG(16:1(9Z)/24:1(11Z)) => Cytidine monophosphate + Hydrogen Ion + CL(16:1(11Z)/16:1(11Z)/16:1(9Z)/24:1(11Z))
PG(16:1(11Z)/16:1(11Z)) + CDP-DG(16:1(9Z)/24:1(9Z)) => Cytidine monophosphate + Hydrogen Ion + CL(16:1(11Z)/16:1(11Z)/16:1(9Z)/24:1(9Z))
PG(16:1(11Z)/16:1(11Z)) + CDP-DG(18:0/18:1(11Z)) => Cytidine monophosphate + Hydrogen Ion + CL(16:1(11Z)/16:1(11Z)/18:0/18:1(11Z))
PG(16:1(11Z)/16:1(11Z)) + CDP-DG(18:0/18:1(9Z)) => Cytidine monophosphate + Hydrogen Ion + CL(16:1(11Z)/16:1(11Z)/18:0/18:1(9Z))
PG(16:1(11Z)/16:1(11Z)) + CDP-DG(18:0/20:0) => Cytidine monophosphate + Hydrogen Ion + CL(16:1(11Z)/16:1(11Z)/18:0/20:0)
PG(16:1(11Z)/16:1(11Z)) + CDP-DG(18:0/20:1(11Z)) => Cytidine monophosphate + Hydrogen Ion + CL(16:1(11Z)/16:1(11Z)/18:0/20:1(11Z))
PG(16:1(11Z)/16:1(11Z)) + CDP-DG(18:0/20:1(13Z)) => Cytidine monophosphate + Hydrogen Ion + CL(16:1(11Z)/16:1(11Z)/18:0/20:1(13Z))
PG(16:1(11Z)/16:1(11Z)) + CDP-DG(18:0/22:0) => Cytidine monophosphate + Hydrogen Ion + CL(16:1(11Z)/16:1(11Z)/18:0/22:0)
PG(16:1(11Z)/16:1(11Z)) + CDP-DG(16:0/16:0) => Cytidine monophosphate + Hydrogen Ion + CL(16:1(11Z)/16:1(11Z)/18:0/22:1(11Z))
PG(16:1(11Z)/16:1(11Z)) + CDP-DG(18:0/22:1(9Z)) => Cytidine monophosphate + Hydrogen Ion + CL(16:1(11Z)/16:1(11Z)/18:0/22:1(9Z))
PG(16:1(11Z)/16:1(11Z)) + CDP-DG(18:1(11Z)/20:0) => Cytidine monophosphate + Hydrogen Ion + CL(16:1(11Z)/16:1(11Z)/18:1(11Z)/20:0)
PG(16:1(11Z)/16:1(11Z)) + CDP-DG(18:1(11Z)/20:1(11Z)) => Cytidine monophosphate + Hydrogen Ion + CL(16:1(11Z)/16:1(11Z)/18:1(11Z)/20:1(11Z))
PG(16:1(11Z)/16:1(11Z)) + CDP-DG(18:1(11Z)/20:1(13Z)) => Cytidine monophosphate + Hydrogen Ion + CL(16:1(11Z)/16:1(11Z)/18:1(11Z)/20:1(13Z))
PG(16:1(11Z)/16:1(11Z)) + CDP-DG(18:1(11Z)/22:0) => Cytidine monophosphate + Hydrogen Ion + CL(16:1(11Z)/16:1(11Z)/18:1(11Z)/22:0)
PG(16:1(11Z)/16:1(11Z)) + CDP-DG(16:0/16:0) => Cytidine monophosphate + Hydrogen Ion + CL(16:1(11Z)/16:1(11Z)/18:1(11Z)/22:1(11Z))
PG(16:1(11Z)/16:1(11Z)) + CDP-DG(18:1(11Z)/22:1(9Z)) => Cytidine monophosphate + Hydrogen Ion + CL(16:1(11Z)/16:1(11Z)/18:1(11Z)/22:1(9Z))
PG(16:1(11Z)/16:1(11Z)) + CDP-DG(18:1(9Z)/20:0) => Cytidine monophosphate + Hydrogen Ion + CL(16:1(11Z)/16:1(11Z)/18:1(9Z)/20:0)
PG(16:1(11Z)/16:1(11Z)) + CDP-DG(18:1(9Z)/20:1(11Z)) => Cytidine monophosphate + Hydrogen Ion + CL(16:1(11Z)/16:1(11Z)/18:1(9Z)/20:1(11Z))
PG(16:1(11Z)/16:1(11Z)) + CDP-DG(18:1(9Z)/20:1(13Z)) => Cytidine monophosphate + Hydrogen Ion + CL(16:1(11Z)/16:1(11Z)/18:1(9Z)/20:1(13Z))
PG(16:1(11Z)/16:1(11Z)) + CDP-DG(18:1(9Z)/22:0) => Cytidine monophosphate + Hydrogen Ion + CL(16:1(11Z)/16:1(11Z)/18:1(9Z)/22:0)
PG(16:1(11Z)/16:1(11Z)) + CDP-DG(16:0/16:0) => Cytidine monophosphate + Hydrogen Ion + CL(16:1(11Z)/16:1(11Z)/18:1(9Z)/22:1(11Z))
PG(16:1(11Z)/16:1(11Z)) + CDP-DG(18:1(9Z)/22:1(9Z)) => Cytidine monophosphate + Hydrogen Ion + CL(16:1(11Z)/16:1(11Z)/18:1(9Z)/22:1(9Z))
PG(16:1(11Z)/16:1(11Z)) + CDP-DG(20:0/20:1(11Z)) => Cytidine monophosphate + Hydrogen Ion + CL(16:1(11Z)/16:1(11Z)/20:0/20:1(11Z))
PG(16:1(11Z)/16:1(11Z)) + CDP-DG(20:0/20:1(13Z)) => Cytidine monophosphate + Hydrogen Ion + CL(16:1(11Z)/16:1(11Z)/20:0/20:1(13Z))
PG(16:1(11Z)/16:1(9Z)) + CDP-DG(16:1(11Z)/16:1(11Z)) => Cytidine monophosphate + Hydrogen Ion + CL(16:1(11Z)/16:1(9Z)/16:1(11Z)/16:1(11Z))
PG(16:1(11Z)/16:1(9Z)) + CDP-DG(16:1(11Z)/16:1(9Z)) => Cytidine monophosphate + Hydrogen Ion + CL(16:1(11Z)/16:1(9Z)/16:1(11Z)/16:1(9Z))
PG(16:1(11Z)/16:1(9Z)) + CDP-DG(16:1(11Z)/18:0) => Cytidine monophosphate + Hydrogen Ion + CL(16:1(11Z)/16:1(9Z)/16:1(11Z)/18:0)
PG(16:1(11Z)/16:1(9Z)) + CDP-DG(16:1(11Z)/18:1(11Z)) => Cytidine monophosphate + Hydrogen Ion + CL(16:1(11Z)/16:1(9Z)/16:1(11Z)/18:1(11Z))
PG(16:1(11Z)/16:1(9Z)) + CDP-DG(16:1(11Z)/18:1(9Z)) => Cytidine monophosphate + Hydrogen Ion + CL(16:1(11Z)/16:1(9Z)/16:1(11Z)/18:1(9Z))
PG(16:1(11Z)/16:1(9Z)) + CDP-DG(16:1(11Z)/20:0) => Cytidine monophosphate + Hydrogen Ion + CL(16:1(11Z)/16:1(9Z)/16:1(11Z)/20:0)
PG(16:1(11Z)/16:1(9Z)) + CDP-DG(16:1(11Z)/20:1(11Z)) => Cytidine monophosphate + Hydrogen Ion + CL(16:1(11Z)/16:1(9Z)/16:1(11Z)/20:1(11Z))
PG(16:1(11Z)/16:1(9Z)) + CDP-DG(16:1(11Z)/20:1(13Z)) => Cytidine monophosphate + Hydrogen Ion + CL(16:1(11Z)/16:1(9Z)/16:1(11Z)/20:1(13Z))
PG(16:1(11Z)/16:1(9Z)) + CDP-DG(16:1(11Z)/22:0) => Cytidine monophosphate + Hydrogen Ion + CL(16:1(11Z)/16:1(9Z)/16:1(11Z)/22:0)
PG(16:1(11Z)/16:1(9Z)) + CDP-DG(16:0/16:0) => Cytidine monophosphate + Hydrogen Ion + CL(16:1(11Z)/16:1(9Z)/16:1(11Z)/22:1(11Z))
PG(16:1(11Z)/16:1(9Z)) + CDP-DG(16:1(11Z)/22:1(9Z)) => Cytidine monophosphate + Hydrogen Ion + CL(16:1(11Z)/16:1(9Z)/16:1(11Z)/22:1(9Z))
PG(16:1(11Z)/16:1(9Z)) + CDP-DG(16:1(11Z)/24:0) => Cytidine monophosphate + Hydrogen Ion + CL(16:1(11Z)/16:1(9Z)/16:1(11Z)/24:0)
PG(16:1(11Z)/16:1(9Z)) + CDP-DG(16:1(11Z)/24:1(11Z)) => Cytidine monophosphate + Hydrogen Ion + CL(16:1(11Z)/16:1(9Z)/16:1(11Z)/24:1(11Z))
PG(16:1(11Z)/16:1(9Z)) + CDP-DG(16:1(11Z)/24:1(9Z)) => Cytidine monophosphate + Hydrogen Ion + CL(16:1(11Z)/16:1(9Z)/16:1(11Z)/24:1(9Z))
PG(16:1(11Z)/16:1(9Z)) + CDP-DG(16:1(9Z)/16:1(11Z)) => Cytidine monophosphate + Hydrogen Ion + CL(16:1(11Z)/16:1(9Z)/16:1(9Z)/16:1(11Z))
PG(16:1(11Z)/16:1(9Z)) + CDP-DG(16:1(9Z)/16:1(9Z)) => Cytidine monophosphate + Hydrogen Ion + CL(16:1(11Z)/16:1(9Z)/16:1(9Z)/16:1(9Z))
PG(16:1(11Z)/16:1(9Z)) + CDP-DG(16:1(9Z)/18:0) => Cytidine monophosphate + Hydrogen Ion + CL(16:1(11Z)/16:1(9Z)/16:1(9Z)/18:0)
PG(16:1(11Z)/16:1(9Z)) + CDP-DG(16:1(9Z)/18:1(11Z)) => Cytidine monophosphate + Hydrogen Ion + CL(16:1(11Z)/16:1(9Z)/16:1(9Z)/18:1(11Z))
PG(16:1(11Z)/16:1(9Z)) + CDP-DG(16:1(9Z)/18:1(9Z)) => Cytidine monophosphate + Hydrogen Ion + CL(16:1(11Z)/16:1(9Z)/16:1(9Z)/18:1(9Z))
PG(16:1(11Z)/16:1(9Z)) + CDP-DG(16:1(9Z)/20:0) => Cytidine monophosphate + Hydrogen Ion + CL(16:1(11Z)/16:1(9Z)/16:1(9Z)/20:0)
PG(16:1(11Z)/16:1(9Z)) + CDP-DG(16:1(9Z)/20:1(11Z)) => Cytidine monophosphate + Hydrogen Ion + CL(16:1(11Z)/16:1(9Z)/16:1(9Z)/20:1(11Z))
PG(16:1(11Z)/16:1(9Z)) + CDP-DG(16:1(9Z)/20:1(13Z)) => Cytidine monophosphate + Hydrogen Ion + CL(16:1(11Z)/16:1(9Z)/16:1(9Z)/20:1(13Z))
PG(16:1(11Z)/16:1(9Z)) + CDP-DG(16:1(9Z)/22:0) => Cytidine monophosphate + Hydrogen Ion + CL(16:1(11Z)/16:1(9Z)/16:1(9Z)/22:0)
PG(16:1(11Z)/16:1(9Z)) + CDP-DG(16:0/16:0) => Cytidine monophosphate + Hydrogen Ion + CL(16:1(11Z)/16:1(9Z)/16:1(9Z)/22:1(11Z))
PG(16:1(11Z)/16:1(9Z)) + CDP-DG(16:1(9Z)/22:1(9Z)) => Cytidine monophosphate + Hydrogen Ion + CL(16:1(11Z)/16:1(9Z)/16:1(9Z)/22:1(9Z))
PG(16:1(11Z)/16:1(9Z)) + CDP-DG(16:1(9Z)/24:0) => Cytidine monophosphate + Hydrogen Ion + CL(16:1(11Z)/16:1(9Z)/16:1(9Z)/24:0)
PG(16:1(11Z)/16:1(9Z)) + CDP-DG(16:1(9Z)/24:1(11Z)) => Cytidine monophosphate + Hydrogen Ion + CL(16:1(11Z)/16:1(9Z)/16:1(9Z)/24:1(11Z))
PG(16:1(11Z)/16:1(9Z)) + CDP-DG(16:1(9Z)/24:1(9Z)) => Cytidine monophosphate + Hydrogen Ion + CL(16:1(11Z)/16:1(9Z)/16:1(9Z)/24:1(9Z))
PG(16:1(11Z)/16:1(9Z)) + CDP-DG(18:0/18:1(11Z)) => Cytidine monophosphate + Hydrogen Ion + CL(16:1(11Z)/16:1(9Z)/18:0/18:1(11Z))
PG(16:1(11Z)/16:1(9Z)) + CDP-DG(18:0/18:1(9Z)) => Cytidine monophosphate + Hydrogen Ion + CL(16:1(11Z)/16:1(9Z)/18:0/18:1(9Z))
PG(16:1(11Z)/16:1(9Z)) + CDP-DG(18:0/20:0) => Cytidine monophosphate + Hydrogen Ion + CL(16:1(11Z)/16:1(9Z)/18:0/20:0)
PG(16:1(11Z)/16:1(9Z)) + CDP-DG(18:0/20:1(11Z)) => Cytidine monophosphate + Hydrogen Ion + CL(16:1(11Z)/16:1(9Z)/18:0/20:1(11Z))
PG(16:1(11Z)/16:1(9Z)) + CDP-DG(18:0/20:1(13Z)) => Cytidine monophosphate + Hydrogen Ion + CL(16:1(11Z)/16:1(9Z)/18:0/20:1(13Z))
PG(16:1(11Z)/16:1(9Z)) + CDP-DG(18:0/22:0) => Cytidine monophosphate + Hydrogen Ion + CL(16:1(11Z)/16:1(9Z)/18:0/22:0)
PG(16:1(11Z)/16:1(9Z)) + CDP-DG(16:0/16:0) => Cytidine monophosphate + Hydrogen Ion + CL(16:1(11Z)/16:1(9Z)/18:0/22:1(11Z))
PG(16:1(11Z)/16:1(9Z)) + CDP-DG(18:0/22:1(9Z)) => Cytidine monophosphate + Hydrogen Ion + CL(16:1(11Z)/16:1(9Z)/18:0/22:1(9Z))
PG(16:1(11Z)/16:1(9Z)) + CDP-DG(18:1(11Z)/20:0) => Cytidine monophosphate + Hydrogen Ion + CL(16:1(11Z)/16:1(9Z)/18:1(11Z)/20:0)
PG(16:1(11Z)/16:1(9Z)) + CDP-DG(18:1(11Z)/20:1(11Z)) => Cytidine monophosphate + Hydrogen Ion + CL(16:1(11Z)/16:1(9Z)/18:1(11Z)/20:1(11Z))
PG(16:1(11Z)/16:1(9Z)) + CDP-DG(18:1(11Z)/20:1(13Z)) => Cytidine monophosphate + Hydrogen Ion + CL(16:1(11Z)/16:1(9Z)/18:1(11Z)/20:1(13Z))
PG(16:1(11Z)/16:1(9Z)) + CDP-DG(18:1(11Z)/22:0) => Cytidine monophosphate + Hydrogen Ion + CL(16:1(11Z)/16:1(9Z)/18:1(11Z)/22:0)
PG(16:1(11Z)/16:1(9Z)) + CDP-DG(16:0/16:0) => Cytidine monophosphate + Hydrogen Ion + CL(16:1(11Z)/16:1(9Z)/18:1(11Z)/22:1(11Z))
PG(16:1(11Z)/16:1(9Z)) + CDP-DG(18:1(11Z)/22:1(9Z)) => Cytidine monophosphate + Hydrogen Ion + CL(16:1(11Z)/16:1(9Z)/18:1(11Z)/22:1(9Z))
PG(16:1(11Z)/16:1(9Z)) + CDP-DG(18:1(9Z)/20:0) => Cytidine monophosphate + Hydrogen Ion + CL(16:1(11Z)/16:1(9Z)/18:1(9Z)/20:0)
PG(16:1(11Z)/16:1(9Z)) + CDP-DG(18:1(9Z)/20:1(11Z)) => Cytidine monophosphate + Hydrogen Ion + CL(16:1(11Z)/16:1(9Z)/18:1(9Z)/20:1(11Z))
PG(16:1(11Z)/16:1(9Z)) + CDP-DG(18:1(9Z)/20:1(13Z)) => Cytidine monophosphate + Hydrogen Ion + CL(16:1(11Z)/16:1(9Z)/18:1(9Z)/20:1(13Z))
PG(16:1(11Z)/16:1(9Z)) + CDP-DG(18:1(9Z)/22:0) => Cytidine monophosphate + Hydrogen Ion + CL(16:1(11Z)/16:1(9Z)/18:1(9Z)/22:0)
PG(16:1(11Z)/16:1(9Z)) + CDP-DG(16:0/16:0) => Cytidine monophosphate + Hydrogen Ion + CL(16:1(11Z)/16:1(9Z)/18:1(9Z)/22:1(11Z))
PG(16:1(11Z)/16:1(9Z)) + CDP-DG(18:1(9Z)/22:1(9Z)) => Cytidine monophosphate + Hydrogen Ion + CL(16:1(11Z)/16:1(9Z)/18:1(9Z)/22:1(9Z))
PG(16:1(11Z)/16:1(9Z)) + CDP-DG(20:0/20:1(11Z)) => Cytidine monophosphate + Hydrogen Ion + CL(16:1(11Z)/16:1(9Z)/20:0/20:1(11Z))
PG(16:1(11Z)/16:1(9Z)) + CDP-DG(20:0/20:1(13Z)) => Cytidine monophosphate + Hydrogen Ion + CL(16:1(11Z)/16:1(9Z)/20:0/20:1(13Z))
PG(16:1(11Z)/18:0) + CDP-DG(16:1(11Z)/18:0) => Cytidine monophosphate + Hydrogen Ion + CL(16:1(11Z)/18:0/16:1(11Z)/18:0)
PG(16:1(11Z)/18:0) + CDP-DG(16:1(9Z)/18:0) => Cytidine monophosphate + Hydrogen Ion + CL(16:1(11Z)/18:0/16:1(9Z)/18:0)
PG(16:1(11Z)/18:0) + CDP-DG(18:0/18:0) => Cytidine monophosphate + Hydrogen Ion + CL(16:1(11Z)/18:0/18:0/18:0)
PG(16:1(11Z)/18:0) + CDP-DG(18:0/18:1(11Z)) => Cytidine monophosphate + Hydrogen Ion + CL(16:1(11Z)/18:0/18:0/18:1(11Z))
PG(16:1(11Z)/18:0) + CDP-DG(18:0/18:1(9Z)) => Cytidine monophosphate + Hydrogen Ion + CL(16:1(11Z)/18:0/18:0/18:1(9Z))
PG(16:1(11Z)/18:0) + CDP-DG(18:0/20:0) => Cytidine monophosphate + Hydrogen Ion + CL(16:1(11Z)/18:0/18:0/20:0)
PG(16:1(11Z)/18:0) + CDP-DG(18:0/20:1(11Z)) => Cytidine monophosphate + Hydrogen Ion + CL(16:1(11Z)/18:0/18:0/20:1(11Z))
PG(16:1(11Z)/18:0) + CDP-DG(18:0/20:1(13Z)) => Cytidine monophosphate + Hydrogen Ion + CL(16:1(11Z)/18:0/18:0/20:1(13Z))
PG(16:1(11Z)/18:0) + CDP-DG(18:1(11Z)/18:1(11Z)) => Cytidine monophosphate + Hydrogen Ion + CL(16:1(11Z)/18:0/18:1(11Z)/18:1(11Z))
PG(16:1(11Z)/18:0) + CDP-DG(18:1(11Z)/18:1(9Z)) => Cytidine monophosphate + Hydrogen Ion + CL(16:1(11Z)/18:0/18:1(11Z)/18:1(9Z))
PG(16:1(11Z)/18:0) + CDP-DG(18:1(11Z)/20:0) => Cytidine monophosphate + Hydrogen Ion + CL(16:1(11Z)/18:0/18:1(11Z)/20:0)
PG(16:1(11Z)/18:0) + CDP-DG(18:1(11Z)/20:1(11Z)) => Cytidine monophosphate + Hydrogen Ion + CL(16:1(11Z)/18:0/18:1(11Z)/20:1(11Z))
PG(16:1(11Z)/18:0) + CDP-DG(18:1(11Z)/20:1(13Z)) => Cytidine monophosphate + Hydrogen Ion + CL(16:1(11Z)/18:0/18:1(11Z)/20:1(13Z))
PG(16:1(11Z)/18:0) + CDP-DG(18:1(9Z)/18:1(11Z)) => Cytidine monophosphate + Hydrogen Ion + CL(16:1(11Z)/18:0/18:1(9Z)/18:1(11Z))
PG(16:1(11Z)/18:0) + CDP-DG(18:1(9Z)/18:1(9Z)) => Cytidine monophosphate + Hydrogen Ion + CL(16:1(11Z)/18:0/18:1(9Z)/18:1(9Z))
PG(16:1(11Z)/18:0) + CDP-DG(18:1(9Z)/20:0) => Cytidine monophosphate + Hydrogen Ion + CL(16:1(11Z)/18:0/18:1(9Z)/20:0)
PG(16:1(11Z)/18:0) + CDP-DG(18:1(9Z)/20:1(11Z)) => Cytidine monophosphate + Hydrogen Ion + CL(16:1(11Z)/18:0/18:1(9Z)/20:1(11Z))
PG(16:1(11Z)/18:0) + CDP-DG(18:1(9Z)/20:1(13Z)) => Cytidine monophosphate + Hydrogen Ion + CL(16:1(11Z)/18:0/18:1(9Z)/20:1(13Z))
PG(16:1(11Z)/18:1(11Z)) + CDP-DG(16:1(11Z)/18:1(11Z)) => Cytidine monophosphate + Hydrogen Ion + CL(16:1(11Z)/18:1(11Z)/16:1(11Z)/18:1(11Z))
PG(16:1(11Z)/18:1(11Z)) + CDP-DG(16:1(11Z)/18:1(9Z)) => Cytidine monophosphate + Hydrogen Ion + CL(16:1(11Z)/18:1(11Z)/16:1(11Z)/18:1(9Z))
PG(16:1(11Z)/18:1(11Z)) + CDP-DG(16:1(9Z)/18:1(11Z)) => Cytidine monophosphate + Hydrogen Ion + CL(16:1(11Z)/18:1(11Z)/16:1(9Z)/18:1(11Z))
PG(16:1(11Z)/18:1(11Z)) + CDP-DG(16:1(9Z)/18:1(9Z)) => Cytidine monophosphate + Hydrogen Ion + CL(16:1(11Z)/18:1(11Z)/16:1(9Z)/18:1(9Z))
PG(16:1(11Z)/18:1(11Z)) + CDP-DG(18:1(11Z)/18:1(11Z)) => Cytidine monophosphate + Hydrogen Ion + CL(16:1(11Z)/18:1(11Z)/18:1(11Z)/18:1(11Z))
PG(16:1(11Z)/18:1(11Z)) + CDP-DG(18:1(11Z)/18:1(9Z)) => Cytidine monophosphate + Hydrogen Ion + CL(16:1(11Z)/18:1(11Z)/18:1(11Z)/18:1(9Z))
PG(16:1(11Z)/18:1(11Z)) + CDP-DG(18:1(11Z)/20:0) => Cytidine monophosphate + Hydrogen Ion + CL(16:1(11Z)/18:1(11Z)/18:1(11Z)/20:0)
PG(16:1(11Z)/18:1(11Z)) + CDP-DG(18:1(11Z)/20:1(11Z)) => Cytidine monophosphate + Hydrogen Ion + CL(16:1(11Z)/18:1(11Z)/18:1(11Z)/20:1(11Z))
PG(16:1(11Z)/18:1(11Z)) + CDP-DG(18:1(11Z)/20:1(13Z)) => Cytidine monophosphate + Hydrogen Ion + CL(16:1(11Z)/18:1(11Z)/18:1(11Z)/20:1(13Z))
PG(16:1(11Z)/18:1(11Z)) + CDP-DG(18:1(9Z)/18:1(11Z)) => Cytidine monophosphate + Hydrogen Ion + CL(16:1(11Z)/18:1(11Z)/18:1(9Z)/18:1(11Z))
PG(16:1(11Z)/18:1(11Z)) + CDP-DG(18:1(9Z)/18:1(9Z)) => Cytidine monophosphate + Hydrogen Ion + CL(16:1(11Z)/18:1(11Z)/18:1(9Z)/18:1(9Z))
PG(16:1(11Z)/18:1(11Z)) + CDP-DG(18:1(9Z)/20:0) => Cytidine monophosphate + Hydrogen Ion + CL(16:1(11Z)/18:1(11Z)/18:1(9Z)/20:0)
PG(16:1(11Z)/18:1(11Z)) + CDP-DG(18:1(9Z)/20:1(11Z)) => Cytidine monophosphate + Hydrogen Ion + CL(16:1(11Z)/18:1(11Z)/18:1(9Z)/20:1(11Z))
PG(16:1(11Z)/18:1(11Z)) + CDP-DG(18:1(9Z)/20:1(13Z)) => Cytidine monophosphate + Hydrogen Ion + CL(16:1(11Z)/18:1(11Z)/18:1(9Z)/20:1(13Z))
PG(16:1(11Z)/18:1(9Z)) + CDP-DG(16:1(11Z)/18:1(11Z)) => Cytidine monophosphate + Hydrogen Ion + CL(16:1(11Z)/18:1(9Z)/16:1(11Z)/18:1(11Z))
PG(16:1(11Z)/18:1(9Z)) + CDP-DG(16:1(11Z)/18:1(9Z)) => Cytidine monophosphate + Hydrogen Ion + CL(16:1(11Z)/18:1(9Z)/16:1(11Z)/18:1(9Z))
PG(16:1(11Z)/18:1(9Z)) + CDP-DG(16:1(9Z)/18:1(11Z)) => Cytidine monophosphate + Hydrogen Ion + CL(16:1(11Z)/18:1(9Z)/16:1(9Z)/18:1(11Z))
PG(16:1(11Z)/18:1(9Z)) + CDP-DG(16:1(9Z)/18:1(9Z)) => Cytidine monophosphate + Hydrogen Ion + CL(16:1(11Z)/18:1(9Z)/16:1(9Z)/18:1(9Z))
PG(16:1(11Z)/18:1(9Z)) + CDP-DG(18:1(11Z)/18:1(11Z)) => Cytidine monophosphate + Hydrogen Ion + CL(16:1(11Z)/18:1(9Z)/18:1(11Z)/18:1(11Z))
PG(16:1(11Z)/18:1(9Z)) + CDP-DG(18:1(11Z)/18:1(9Z)) => Cytidine monophosphate + Hydrogen Ion + CL(16:1(11Z)/18:1(9Z)/18:1(11Z)/18:1(9Z))
PG(16:1(11Z)/18:1(9Z)) + CDP-DG(18:1(11Z)/20:0) => Cytidine monophosphate + Hydrogen Ion + CL(16:1(11Z)/18:1(9Z)/18:1(11Z)/20:0)
PG(16:1(11Z)/18:1(9Z)) + CDP-DG(18:1(11Z)/20:1(11Z)) => Cytidine monophosphate + Hydrogen Ion + CL(16:1(11Z)/18:1(9Z)/18:1(11Z)/20:1(11Z))
PG(16:1(11Z)/18:1(9Z)) + CDP-DG(18:1(11Z)/20:1(13Z)) => Cytidine monophosphate + Hydrogen Ion + CL(16:1(11Z)/18:1(9Z)/18:1(11Z)/20:1(13Z))
PG(16:1(11Z)/18:1(9Z)) + CDP-DG(18:1(9Z)/18:1(11Z)) => Cytidine monophosphate + Hydrogen Ion + CL(16:1(11Z)/18:1(9Z)/18:1(9Z)/18:1(11Z))
PG(16:1(11Z)/18:1(9Z)) + CDP-DG(18:1(9Z)/18:1(9Z)) => Cytidine monophosphate + Hydrogen Ion + CL(16:1(11Z)/18:1(9Z)/18:1(9Z)/18:1(9Z))
PG(16:1(11Z)/18:1(9Z)) + CDP-DG(18:1(9Z)/20:0) => Cytidine monophosphate + Hydrogen Ion + CL(16:1(11Z)/18:1(9Z)/18:1(9Z)/20:0)
PG(16:1(11Z)/18:1(9Z)) + CDP-DG(18:1(9Z)/20:1(11Z)) => Cytidine monophosphate + Hydrogen Ion + CL(16:1(11Z)/18:1(9Z)/18:1(9Z)/20:1(11Z))
PG(16:1(11Z)/18:1(9Z)) + CDP-DG(18:1(9Z)/20:1(13Z)) => Cytidine monophosphate + Hydrogen Ion + CL(16:1(11Z)/18:1(9Z)/18:1(9Z)/20:1(13Z))
PG(16:1(11Z)/20:0) + CDP-DG(16:1(11Z)/20:0) => Cytidine monophosphate + Hydrogen Ion + CL(16:1(11Z)/20:0/16:1(11Z)/20:0)
PG(16:1(11Z)/20:0) + CDP-DG(16:1(9Z)/20:0) => Cytidine monophosphate + Hydrogen Ion + CL(16:1(11Z)/20:0/16:1(9Z)/20:0)
PG(16:1(11Z)/20:1(11Z)) + CDP-DG(16:1(11Z)/20:1(11Z)) => Cytidine monophosphate + Hydrogen Ion + CL(16:1(11Z)/20:1(11Z)/16:1(11Z)/20:1(11Z))
PG(16:1(11Z)/20:1(11Z)) + CDP-DG(16:1(11Z)/20:1(13Z)) => Cytidine monophosphate + Hydrogen Ion + CL(16:1(11Z)/20:1(11Z)/16:1(11Z)/20:1(13Z))
PG(16:1(11Z)/20:1(11Z)) + CDP-DG(16:1(9Z)/20:1(11Z)) => Cytidine monophosphate + Hydrogen Ion + CL(16:1(11Z)/20:1(11Z)/16:1(9Z)/20:1(11Z))